AGORA2 Escherichia coli 99 0672: Citric acid cycle
Organism: Escherichia coli 99 0672
24 reactions and 36 genes.

1. aconitase (half-reaction A, Citrate hydro-lyase), EC 4.2.1.3
   Citrate <-> cis-Aconitate + H2O  (cytosol)
   Genes: BD83_RS24720 or (BD83_RS16725 and BD83_RS16725)

2. aconitase (half-reaction B, Isocitrate hydro-lyase), EC 4.2.1.3
   cis-Aconitate + H2O <-> Isocitrate  (cytosol)
   Genes: BD83_RS24720 or (BD83_RS16725 and BD83_RS16725)

3. isocitrate dehydrogenase NAD irreversible
   Isocitrate + NAD+ -> 2-Oxoglutarate + CO2 + NADH  (cytosol)

4. 2-oxoglutarate dehydrogenase, EC 1.2.4.2
   2-Oxoglutarate + H+ + Thiamine diphosphate -> 3-Carboxy-1-hydroxypropyl-ThPP + CO2  (cytosol)
   Genes: 1005421.3.103_13.peg or 1005421.3.793_11.peg or 1005421.3.794_12.peg

5. 3-Carboxy-1-hydroxypropyl-ThPP:lipoamide, EC 1.2.4.2
   3-Carboxy-1-hydroxypropyl-ThPP + lipoamide <-> S-Succinyldihydrolipoamide + Thiamine diphosphate  (cytosol)
   Genes: 1005421.3.103_13.peg or 1005421.3.793_11.peg or 1005421.3.794_12.peg

6. Isocitrate Dehydrogenase (NADP), EC 1.1.1.42
   Isocitrate + NADP+ -> 2-Oxoglutarate + CO2 + NADPH  (cytosol)
   Genes: 1005421.3.1565_7.peg

7. Isocitrate lyase, EC 4.1.3.1
   Isocitrate -> glyoxylate + Succinate  (cytosol)
   Genes: 1005421.3.4920_41.peg

8. succinate dehydrogenase
   FAD + Succinate -> FADH2 + Fumarate  (cytosol)

9. fumarate reductase, EC 1.3.99.1
   Fumarate + Menaquinol 8 -> Menaquinone 8 + Succinate  (cytosol)
   Genes: 1005421.3.5096_26.peg or 1005421.3.5097_24.peg

10. succinate dehydrogenase (irreversible) (menaquinone8)
   Menaquinone 8 + Succinate -> Fumarate + Menaquinol 8  (cytosol)
   Genes: 1005421.3.788_29.peg or 1005421.3.789_33.peg

11. fumarate reductase, EC 1.3.99.1
   2-Demethylmenaquinol 8 + Fumarate -> 2-Demethylmenaquinone 8 + Succinate  (cytosol)
   Genes: 1005421.3.5096_26.peg or 1005421.3.5097_24.peg

12. succinate dehydrogenase (irreversible), EC 1.3.5.2
   Ubiquinone-8 + Succinate -> Fumarate + Ubiquinol-8  (cytosol)
   Genes: 1005421.3.788_29.peg or 1005421.3.789_33.peg

13. fumarate reductase, EC 1.3.99.1
   Fumarate + Ubiquinol-8 -> Ubiquinone-8 + Succinate  (cytosol)

14. succinyl-CoA synthetase (ADP-forming), EC 6.2.1.5
   ATP + CoA + Succinate <-> ADP + phosphate + Succinyl-CoA  (cytosol)
   Genes: 1005421.3.795_21.peg or 1005421.3.796_20.peg

15. succinyl-CoA:enzyme N6-(dihydrolipoyl)lysine S-succinyltransferase, irreversible
   dihydrolipoamide + Succinyl-CoA -> S-Succinyldihydrolipoamide + CoA  (cytosol)
   Genes: 1005421.3.103_13.peg or 1005421.3.793_11.peg or 1005421.3.794_12.peg

16. Fumarase, EC 4.2.1.2
   Fumarate + H2O <-> L-malate  (cytosol)
   Genes: 1005421.3.2092_36.peg or 1005421.3.2093_34.peg or 1005421.3.5063_35.peg or 1005421.3.5081_36.peg or 1005421.3.800_37.peg

17. (S)-Malate:FAD oxidoreductase, irreversible
   FAD + L-malate -> FADH2 + Oxaloacetate  (cytosol)
   Genes: BD83_RS11325 or WP_000758066.1

18. Malate Dehydrogenase, EC 1.1.1.299, 1.1.1.37
   L-malate + NAD+ <-> H+ + NADH + Oxaloacetate  (cytosol)
   Genes: 1005421.3.4010_38.peg

19. ITP oxaloacetate carboxy lyase adding ITP phosphoenolpyruvate forming, irreversible
   ITP(3-) + Oxaloacetate -> CO2 + IDP(3-) + Phosphoenolpyruvate  (cytosol)
   Genes: BD83_RS04550

20. Oxaloacetate synthase, reversible, EC 2.3.3.1, 2.3.3.3, 4.1.3.7
   Citrate + CoA + H+ <-> Acetyl-CoA + H2O + Oxaloacetate  (cytosol)
   Genes: 1005421.3.785.peg

21. phosphoenolpyruvate carboxykinase, EC 4.1.1.49
   ATP + Oxaloacetate -> ADP + CO2 + Phosphoenolpyruvate  (cytosol)
   Genes: BD83_RS05890

22. malic enzyme (NAD), EC 1.1.1.38
   L-malate + NAD+ -> CO2 + NADH + Pyruvate  (cytosol)
   Genes: WP_000433455.1 or BD83_RS15955

23. Citrate Lyase, EC 4.1.3.6
   Citrate -> Acetate + Oxaloacetate  (cytosol)
   Genes: BD83_RS22055 or BD83_RS22060 or BD83_RS22050

24. succinate dehyrdogenase, EC 1.3.99.1
   FADH2 + Ubiquinone-8 <-> FAD + Ubiquinol-8  (cytosol)
   Genes: ((BD83_RS01525 or WP_000775540.1 or BD83_RS21585) and (BD83_RS01530 or BD83_RS21580)) or BD83_RS0125650 or BD83_RS21590

Genes: 1005421.3.103_13.peg, 1005421.3.793_11.peg, 1005421.3.794_12.peg, BD83_RS24720, BD83_RS16725, BD83_RS22055, BD83_RS22060, BD83_RS22050, 1005421.3.5096_26.peg, 1005421.3.5097_24.peg, 1005421.3.2092_36.peg, 1005421.3.2093_34.peg, 1005421.3.5063_35.peg, 1005421.3.5081_36.peg, 1005421.3.800_37.peg, 1005421.3.1565_7.peg, 1005421.3.4920_41.peg, BD83_RS11325, WP_000758066.1, 1005421.3.4010_38.peg, WP_000433455.1, BD83_RS15955, BD83_RS04550, 1005421.3.785.peg, BD83_RS05890, BD83_RS01525, WP_000775540.1, BD83_RS21585, BD83_RS01530, BD83_RS21580, BD83_RS0125650, BD83_RS21590, 1005421.3.788_29.peg, 1005421.3.789_33.peg, 1005421.3.795_21.peg, 1005421.3.796_20.peg